Path2Models BMID000000142259: Nitrotoluene degradation
Organism: Edwardsiella tarda C07-087
4 reactions and 6 genes.
The model assigns no subsystems; reactions are grouped by the KEGG pathway of their KEGG reaction, so a group may be only a fragment of its pathway. Arrows are two-way because the pipeline did not curate directions.

1. R08034, EC 1.12.7.2, 1.12.99.6, 1.2.7.1, 1.2.7.4, 1.2.99.2, 2.1.1.245
   2,4-Diamino-6-nitrotoluene <=> 2,4-Diamino-6-hydroxylaminotoluene  (intracellular)
   Genes: ETAC_11165 or ETAC_11180 or ETAC_14440 or ETAC_14445
   KEGG R08034

2. R08042, EC 1.-.-.-
   H2O + 2-hydroxylamino-4,6-dinitrotoluene + 2 NAD(+) <=> 2 H(+) + 2 NADH(2-) + 2,4,6-trinitrotoluene  (intracellular)
   Genes: ETAC_04375 or ETAC_10635
   KEGG R08042

3. R08017, EC 1.-.-.-
   2 H(+) + 2 NADH(2-) + 2,4,6-trinitrotoluene <=> 4-hydroxylamino-2,6-dinitrotoluene + H2O + 2 NAD(+)  (intracellular)
   Genes: ETAC_04375 or ETAC_10635
   KEGG R08017

4. R08014, EC 1.-.-.-, 1.7.1.-
   2 H(+) + 2,4,6-trinitrotoluene + 2 NADPH <=> 4-hydroxylamino-2,6-dinitrotoluene + H2O + 2 NADP(+)  (intracellular)
   Genes: ETAC_04375 or ETAC_10635
   KEGG R08014

Genes: ETAC_11165, ETAC_11180, ETAC_14440, ETAC_14445, ETAC_04375, ETAC_10635